One subsystem of Model Exported from COBRA Toolbox (davinsaviro/21soilGEMs), a genome-scale metabolic model of an organism or community that the file does not name: 3 reactions and 3 genes.

1. rxn07681
   Acetyl-CoA + OPC6-CoA <-> CoA + 3-Oxo-OPC8-CoA  (cytoplasm)
   Genes: Cau_ji_chr_0396 or Cau_ji_chr_1679 or Cau_ji_chr_0056
   Note: Included by getKEGGModelForOrganism (using HMMs)

2. rxn07685
   Acetyl-CoA + OPC4-CoA <-> CoA + 3-Oxo-OPC6-CoA  (cytoplasm)
   Genes: Cau_ji_chr_0396 or Cau_ji_chr_1679 or Cau_ji_chr_0056
   Note: Included by getKEGGModelForOrganism (using HMMs)

3. rxn07689
   Acetyl-CoA + (+)-7-Isojasmonic acid CoA <-> CoA + 3-Oxo-OPC4-CoA  (cytoplasm)
   Genes: Cau_ji_chr_0396 or Cau_ji_chr_1679 or Cau_ji_chr_0056
   Note: Included by getKEGGModelForOrganism (using HMMs)

Genes: Cau_ji_chr_0396, Cau_ji_chr_1679, Cau_ji_chr_0056

Subsystem: alpha-Linolenic acid metabolism